menaquinol-6 biosynthesis in an organism or community that the file does not name
Subsystem of bin1 (pavan-kumar-s/community_modelling), a genome-scale metabolic model of an organism or community that the file does not name. It holds 3 reactions and 2 genes.

1. rxn04674, EC 2.1.1.163
   S-Adenosyl-L-methionine + Demethylphylloquinone → H+ + S-Adenosyl-homocysteine + Vitamin K1  (cytosol)
   Genes: NODE_32_71891_72643 or NODE_43_16214_15462

2. S-adenosylmethione:2-demthylmenaquinole methyltransferase (menaquinone 8), EC 2.1.1.163
   S-Adenosyl-L-methionine + 2-Demethylmenaquinol 8 → H+ + S-Adenosyl-homocysteine + Menaquinol 8  (cytosol)
   Genes: NODE_32_71891_72643 or NODE_43_16214_15462

3. RXN-9220, EC 2.1.1.163
   S-Adenosyl-L-methionine + 2-[(2E,6E,10E,14E,18E)-3,7,11,15,19,23-hexamethyltetracosa-2,6,10,14,18,22-hexaen-1-yl]naphthalene-1,4-diol → H+ + S-Adenosyl-homocysteine + Menaquinol6  (cytosol)
   Genes: NODE_32_71891_72643 or NODE_43_16214_15462

Genes: NODE_32_71891_72643, NODE_43_16214_15462